One carbon pool by folate in Chlamydia pneumoniae J138
Subsystem of 138677.3 (emmamglass/PATHGENN), a genome-scale metabolic model of Chlamydia pneumoniae J138. It holds 11 reactions and 5 genes.
The model file names no subsystems; reactions are grouped by the subsystem or pathway that their identifiers have in BiGG, VMH, KEGG or MetaCyc, so a group may be only a fragment of its pathway.
Identifiers like eat:EAT1b_2867 are KEGG genes, often of other species, which seem to stand in for this genome's matching genes.

reaction | equation | compartment | EC | gene rule | PMID
10-Formyltetrahydrofolate:L-methionyl-tRNA N-formyltransferase | 10-Formyltetrahydrofolate + L-Methionyl-tRNA <-> Tetrahydrofolate + N-Formylmethionyl-tRNA + H+ | cytosol | 2.1.2.9 | eat:EAT1b_2867 or cpn:CPn0649 | -
5,6,7,8-Tetrahydrofolate:Nadp+ Oxidoreductase | Folate + 2 NADPH + 2 H+ <-> 2 NADP + Tetrahydrofolate | cytosol | 1.5.1.3 | cpn:CPn0759 | -
5,6,7,8-tetrahydrofolate:NADP+ oxidoreductase | NADP + Tetrahydrofolate <-> NADPH + H+ + Dihydrofolate | cytosol | 1.5.1.3 | cpn:CPn0759 | -
Dihydrofolate:NAD+ oxidoreductase | Dihydrofolate + NAD <-> NADH + H+ + Folate | cytosol | 1.5.1.3 | cpn:CPn0759 | -
5,6,7,8-Tetrahydrofolate:NAD+ oxidoreductase | 2 NAD + Tetrahydrofolate <-> 2 NADH + 2 H+ + Folate | cytosol | 1.5.1.3 | cpn:CPn0759 | -
Dihydrofolate:NADP+ oxidoreductase | NADP + Dihydrofolate <-> NADPH + H+ + Folate | cytosol | 1.5.1.3 | cpn:CPn0759 | -
5,6,7,8-Tetrahydrofolate:NAD+ oxidoreductase | NADH + H+ + Dihydrofolate <-> NAD + Tetrahydrofolate | cytosol | 1.5.1.3 | cpn:CPn0759 | -
5-Formyltetrahydrofolate Cyclo-Ligase | 5-Formyltetrahydrofolate + ATP -> 5-10-Methenyltetrahydrofolate + ADP + Phosphate | cytosol | 6.3.3.2 | cpn:CPn0763 | -
Methenyltetrahydrofolate Cyclohydrolase | H+ + 10-Formyltetrahydrofolate <-> H2O + 5-10-Methenyltetrahydrofolate | cytosol | 3.5.4.9 | cpn:CPn0335 | -
Methylenetetrahydrofolate Dehydrogenase (Nadp+) | NADPH + 5-10-Methenyltetrahydrofolate <-> NADP + 5-10-Methylenetetrahydrofolate | cytosol | 1.5.1.5 | cpn:CPn0335 | -
N2-Formyl-N1-(5-phospho-D-ribosyl)glycinamide formyltransferase | H2O + 5-10-Methenyltetrahydrofolate + GAR -> 2 H+ + Tetrahydrofolate + N-Formyl-GAR | cytosol | 2.1.2.2 | - | -

Genes: eat:EAT1b_2867, cpn:CPn0649, cpn:CPn0759, cpn:CPn0763, cpn:CPn0335